Cardiolipin Biosynthesis CL(a-13:0/a-13:0/i-13:0/i-14:0) (SMP0043777, PW044681)

Organism: Homo sapiens
Category: Disease

Summary:
Cardiolipin (CL) is an important component of the inner mitochondrial membrane where it constitutes about 20% of the total lipid composition. It is essential for the optimal function of numerous enzymes that are involved in mitochondrial energy metabolism. (Wikipedia) Cardiolipin biosynthesis occurs mainly in the mitochondria, but there also exists an alternative synthesis route for CDP-diacylglycerol that takes place in the endoplasmic reticulum. This second route may supplement this pathway. All membrane-localized enzymes are coloured dark green in the image. First, dihydroxyacetone phosphate (or glycerone phosphate) from glycolysis is used by the cytosolic enzyme glycerol-3-phosphate dehydrogenase [NAD(+)] to synthesize sn-glycerol 3-phosphate. Second, the mitochondrial outer membrane enzyme glycerol-3-phosphate acyltransferase esterifies an acyl-group to the sn-1 position of sn-glycerol 3-phosphate to form 1-acyl-sn-glycerol 3-phosphate (lysophosphatidic acid or LPA). Third, the enzyme 1-acyl-sn-glycerol-3-phosphate acyltransferase converts LPA into phosphatidic acid (PA or 1,2-diacyl-sn-glycerol 3-phosphate) by esterifying an acyl-group to the sn-2 position of the glycerol backbone. PA is then transferred to the inner mitochondrial membrane to continue cardiolipin synthesis. Fourth, magnesium-dependent phosphatidate cytidylyltransferase catalyzes the conversion of PA into CDP-diacylglycerol. Fifth, CDP-diacylglycerol--glycerol-3-phosphate 3-phosphatidyltransferase synthesizes phosphatidylglycerophosphate (PGP). Sixth, phosphatidylglycerophosphatase and protein-tyrosine phosphatase dephosphorylates PGP to form phosphatidylglycerol (PG). Last, cardiolipin synthase catalyzes the synthesis of cardiolipin by transferring a phosphatidyl group from a second CDP-diacylglycerol to PG. It requires a divalent metal cation cofactor. Newly synthesized cardiolipins undergo remodeling, a process carried out by the enzyme tafazzin. A mutated tafazzin gene disrupts this post-synthetic remodeling and causes Barth syndrome (BTHS), an X-linked human disease (PMID: 16973164). BTHS patients seem to lack acyl specificity and consequently, many potential cardiolipin species can exist (PMID: 16226238).

Proteins:
Phosphatidate cytidylyltransferase 2 (CDS2, O95674); Cardiolipin synthase (CRLS1, Q9UJA2); CDP-diacylglycerol--glycerol-3-phosphate 3-phosphatidyltransferase, mitochondrial (PGS1, Q32NB8); Glycerol-3-phosphate acyltransferase 1, mitochondrial (GPAM, Q9HCL2); Glycerol-3-phosphate dehydrogenase [NAD(+)], cytoplasmic (GPD1, P21695); Phosphatidylglycerophosphatase and protein-tyrosine phosphatase 1 (PTPMT1, Q8WUK0); 1-acyl-sn-glycerol-3-phosphate acyltransferase epsilon (AGPAT5, Q9NUQ2)

Metabolites:
Anteisotridecanoyl-CoA; CDP-DG(a-13:0/a-13:0); CDP-DG(i-13:0/i-14:0); CL(a-13:0/a-13:0/i-13:0/i-14:0); Coenzyme A; Cytidine monophosphate; Cytidine triphosphate; Dihydroxyacetone phosphate; Glycerol 3-phosphate; Hydrogen Ion; LPA(a-13:0/0:0); NAD; NADH; PA(a-13:0/a-13:0); PG(a-13:0/a-13:0); PGP(a-13:0/a-13:0); Phosphate; Pyrophosphate; Water

Steps:
1. NADH + Dihydroxyacetone phosphate + Hydrogen Ion => NAD + Glycerol 3-phosphate; enzyme: Glycerol-3-phosphate dehydrogenase [NAD(+)], cytoplasmic (GPD1)
2. Anteisotridecanoyl-CoA + Glycerol 3-phosphate => Coenzyme A + LPA(a-13:0/0:0); enzyme: Glycerol-3-phosphate acyltransferase 1, mitochondrial (GPAM)
3. Anteisotridecanoyl-CoA + LPA(a-13:0/0:0) => Coenzyme A + PA(a-13:0/a-13:0); enzyme: 1-acyl-sn-glycerol-3-phosphate acyltransferase epsilon (AGPAT5)
4. Cytidine triphosphate + PA(a-13:0/a-13:0) => CDP-DG(a-13:0/a-13:0) + Pyrophosphate; enzyme: Phosphatidate cytidylyltransferase 2 (CDS2); EC 2.7.7.41
5. CDP-DG(a-13:0/a-13:0) + Glycerol 3-phosphate => Cytidine monophosphate + PGP(a-13:0/a-13:0); enzyme: CDP-diacylglycerol--glycerol-3-phosphate 3-phosphatidyltransferase, mitochondrial (PGS1); EC 2.7.8.5
6. Water + PGP(a-13:0/a-13:0) => Phosphate + PG(a-13:0/a-13:0); enzyme: Phosphatidylglycerophosphatase and protein-tyrosine phosphatase 1 (PTPMT1)
7. CDP-DG(i-13:0/i-14:0) + PG(a-13:0/a-13:0) => Cytidine monophosphate + CL(a-13:0/a-13:0/i-13:0/i-14:0); enzyme: Cardiolipin synthase (CRLS1)

Linked pathways:
Glycolysis via Dihydroxyacetone phosphate

References:
PMID 16678169, PMID 21173190, PMID 22409430, PMID 18238778, PMID 16460752, PMID 24549054, PMID 7772607, PMID 14702039, PMID 17974005